Clostridium_sp__ASF356_SEED_model (gregmedlock/bagm): Phenylalanine metabolism
Organism: Clostridium sp. MD294
4 reactions and 4 genes.
The model file names no subsystems; reactions are grouped by the subsystem or pathway that their identifiers have in BiGG, VMH, KEGG or MetaCyc, so a group may be only a fragment of its pathway.

reaction | equation | compartment | EC | gene rule | PMID
acetaldehyde:NAD+ oxidoreductase (CoA-acetylating) | NAD + CoA + Acetaldehyde <=> NADH + Acetyl-CoA + H+ | cytosol_0 | 1.2.1.10 | fig|97138.36.peg.698 | -
2 Hydroxy 6 oxonona 2 4 diene 1 9 dioate succinylhydrolase | H2O + 2-Hydroxy-6-oxonona-2,4-diene-1,9-dioate => Succinate + H+ + Oxopent-4-enoate | cytosol_0 | 3.7.1.-, 3.7.1.14 | fig|97138.36.peg.2192 | -
2-hydroxy-6-ketononotrienedioate hydrolase | H2O + 2-Hydroxy-6-ketononatrienedioate => H+ + Fumarate + Oxopent-4-enoate | cytosol_0 | 3.7.1.-, 3.7.1.14 | fig|97138.36.peg.2192 | -
L-Phenylalanine:2-oxoglutarate aminotransferase | 2-Oxoglutarate + L-Phenylalanine <=> L-Glutamate + Phenylpyruvate | cytosol_0 | 2.6.1.1, 2.6.1.5, 2.6.1.57 | fig|97138.36.peg.1995 or (unknown gene and fig|97138.36.peg.505) | -